Oxidative Phosphorylation in an organism or community that the file does not name
Subsystem of A_muciniphila (behzadk/ParaGEM), a genome-scale metabolic model of an organism or community that the file does not name. It holds 9 reactions and 6 genes.
The model file names no subsystems; reactions are grouped by the subsystem or pathway that their identifiers have in BiGG, VMH, KEGG or MetaCyc, so a group may be only a fragment of its pathway.

reaction | equation | compartment | EC | gene rule | PMID
ATPS4rpp: ATP synthase (four protons for one ATP) (periplasm) | ADP [cytosol] + Phosphate [cytosol] + 4 H+ [periplasm] => ATP [cytosol] + 3 H+ [cytosol] + H2O [cytosol] | several | 3.6.3.14 | - | -
CA2abc: Calcium transport via ABC system | ATP [cytosol] + H2O [cytosol] + Calcium [extracellular space] => ADP [cytosol] + Calcium [cytosol] + H+ [cytosol] + Phosphate [cytosol] | several | 3.6.3.8 | ACD04061_1 | -
NADH5: NADH dehydrogenase (ubiquinone-8 ) | H+ + Nicotinamide adenine dinucleotide - reduced + Ubiquinone-8 => Nicotinamide adenine dinucleotide + Ubiquinol-8 | cytosol | - | ACD05424_1 | -
NADPHQR2: NADPH Quinone Reductase (Ubiquinone-8) | H+ + Nicotinamide adenine dinucleotide phosphate - reduced + Ubiquinone-8 => Nicotinamide adenine dinucleotide phosphate + Ubiquinol-8 | cytosol | - | ACD05627_1 | -
NADPHQR3: NADPH Quinone Reductase (Menaquinone-8) | H+ + Menaquinone 8 + Nicotinamide adenine dinucleotide phosphate - reduced => Menaquinol 8 + Nicotinamide adenine dinucleotide phosphate | cytosol | - | ACD05627_1 | -
POX: Pyruvate oxidase | H2O + Pyruvate + Ubiquinone-8 => Acetate + CO2 + Ubiquinol-8 | cytosol | - | ACD04057_1 | -
TRDR: Thioredoxin reductase (NADPH) | H+ + Nicotinamide adenine dinucleotide phosphate - reduced + Oxidized thioredoxin => Nicotinamide adenine dinucleotide phosphate + Reduced thioredoxin | cytosol | 1.8.1.9 | ACD05094_1 or (ACD04528_1 and ACD05094_1) | -
DMSOR2e: Dimethyl sulfoxide reductase (Demethylmenaquinol 8) | 2-Demethylmenaquinol 8 [cytosol] + Dimethyl sulfoxide [extracellular space] => 2-Demethylmenaquinone 8 [cytosol] + Dimethyl sulfide [extracellular space] + H2O [extracellular space] | several | - | - | -
NADPHQR4: NADPH Quinone Reductase (2-Demethylmenaquinone-8) | 2-Demethylmenaquinone 8 + H+ + Nicotinamide adenine dinucleotide phosphate - reduced => 2-Demethylmenaquinol 8 + Nicotinamide adenine dinucleotide phosphate | cytosol | - | ACD05627_1 | -

Genes: ACD04061_1, ACD05424_1, ACD05627_1, ACD04057_1, ACD05094_1, ACD04528_1